Cardiolipin Biosynthesis CL(i-13:0/17:0/20:0/i-22:0) (SMP0224905)

Organism: Homo sapiens
Category: Metabolite Pathway / Metabolic

Summary:
Cardiolipin (CL) is an important component of the inner mitochondrial membrane where it constitutes about 20% of the total lipid composition. It is essential for the optimal function of numerous enzymes that are involved in mitochondrial energy metabolism (Wikipedia). Cardiolipin biosynthesis occurs mainly in the mitochondria, but there also exists an alternative synthesis route for CDP-diacylglycerol that takes place in the endoplasmic reticulum. This second route may supplement this pathway. All membrane-localized enzymes are coloured dark green in the image. First, dihydroxyacetone phosphate (or glycerone phosphate) from glycolysis is used by the cytosolic enzyme glycerol-3-phosphate dehydrogenase [NAD(+)] to synthesize sn-glycerol 3-phosphate. Second, the mitochondrial outer membrane enzyme glycerol-3-phosphate acyltransferase esterifies an acyl-group to the sn-1 position of sn-glycerol 3-phosphate to form 1-acyl-sn-glycerol 3-phosphate (lysophosphatidic acid or LPA). Third, the enzyme 1-acyl-sn-glycerol-3-phosphate acyltransferase converts LPA into phosphatidic acid (PA or 1,2-diacyl-sn-glycerol 3-phosphate) by esterifying an acyl-group to the sn-2 position of the glycerol backbone. PA is then transferred to the inner mitochondrial membrane to continue cardiolipin synthesis. Fourth, magnesium-dependent phosphatidate cytidylyltransferase catalyzes the conversion of PA into CDP-diacylglycerol. Fifth, CDP-diacylglycerol--glycerol-3-phosphate 3-phosphatidyltransferase synthesizes phosphatidylglycerophosphate (PGP). Sixth, phosphatidylglycerophosphatase and protein-tyrosine phosphatase dephosphorylates PGP to form phosphatidylglycerol (PG). Last, cardiolipin synthase catalyzes the synthesis of cardiolipin by transferring a phosphatidyl group from a second CDP-diacylglycerol to PG. It requires a divalent metal cation cofactor.

References:
PMID 16678169, PMID 21173190, PMID 22409430, PMID 18238778, PMID 16460752, PMID 24549054, PMID 7772607, PMID 14702039, PMID 17974005